Pathway: Streptomycin biosynthesis - Enterobacter sp. LU1
KEGG pathway entl00521
Organism: Enterobacter sp. LU1 (Prokaryotes > Bacteria > Enterobacteria > Enterobacter)
Derived from the reference map by orthology, which does not show that the pathway is active here.
Only part of this genome's gene assignments is listed here.
Class: Metabolism > Biosynthesis of other secondary metabolites

Streptomycin is an aminocyclitol-aminoglycoside antibiotic produced by Streptomyces griseus. Streptomycin consists of aminocyclitol (streptidine), 6-deoxyhexose (streptose), and N-methyl-L-glucosamine moieties, which are formed by independent biosynthetic pathways. All of the moieties are derived from D-glucose. The streptidine moiety is synthesized via myo-inositol, which is then oxidized at C-1 and transaminated to give scyllo-inosamine. After phosphorylation, the compound is transamidinated by arginine. The same procedure is repeated at the C-3 position. The streptose moiety is made from D-glucose via a dTDP-glucose pathway. The exact biosynthetic route for the N-methyl-L-glucosamine moiety is unknown, though the biosynthetic gene cluster have been proposed.

dTDP-L-Rha biosynthesis, Glc-1P => dTDP-L-Rha (module M00793, complete in this genome):
1) D-Glucose 1-phosphate => dTDP-glucose. Reaction R02328.
2) dTDP-glucose => dTDP-4-oxo-6-deoxy-D-glucose. dTDP-glucose <=> dTDP-4-oxo-6-deoxy-D-glucose + H2O (R06513, EC 4.2.1.46). Catalysed by dTDP-glucose 4,6-dehydratase: rfbB (FZF21_18430).
3) dTDP-4-oxo-6-deoxy-D-glucose => dTDP-4-dehydro-beta-L-rhamnose. Reaction R06514.
4) dTDP-4-dehydro-beta-L-rhamnose => dTDP-L-rhamnose. dTDP-L-rhamnose + NADP+ <=> dTDP-4-dehydro-beta-L-rhamnose + NADPH + H+ (R02777, EC 1.1.1.133). Catalysed by dTDP-4-dehydrorhamnose reductase: rfbD (FZF21_18435).

Further reactions:
- D-Glucose 1-phosphate <=> D-Glucose 6-phosphate (R08639, EC 5.4.2.2). Catalysed by phosphoglucomutase: pgm (FZF21_03485).
- 1D-myo-Inositol 3-phosphate => myo-Inositol. 1D-myo-Inositol 3-phosphate + H2O <=> myo-Inositol + Orthophosphate (R01187, EC 3.1.3.25). Catalysed by myo-inositol-1(or 4)-monophosphatase: suhB (FZF21_16535).
- D-Glucose => D-Glucose 6-phosphate. ATP + D-Glucose <=> ADP + D-Glucose 6-phosphate (R00299, EC 2.7.1.2). Catalysed by glucokinase: glk (FZF21_17185).

Modules complete in this genome:
- dTDP-L-Rha biosynthesis, Glc-1P => dTDP-L-Rha (M00793)
